Pyruvate metabolism in Lacticaseibacillus camelliae DSM 22697 = JCM 13995
Subsystem of Lactobacillus camelliae DSM 22697 = JCM 13995 (Tjmoutinho/Lactobacillus), a genome-scale metabolic model of Lacticaseibacillus camelliae DSM 22697 = JCM 13995. It holds 8 reactions and 20 genes.
The model file names no subsystems; reactions are grouped by the subsystem or pathway that their identifiers have in BiGG, VMH, KEGG or MetaCyc, so a group may be only a fragment of its pathway.

reaction | equation | compartment | EC | gene rule | PMID
(R)-Lactate:ferricytochrome-c 2-oxidoreductase | 2 Cytochrome c3+ + D-Lactate <=> Pyruvate + 2 H+ + 2 Cytochrome c2+ | cytosol | 1.1.2.4 | 1423730_._3_._peg_._1628 or 1423730_._3_._peg_._250 or 1423730_._3_._peg_._251 | -
Pyruvate:oxygen 2-oxidoreductase (phosphorylating) | O2 + Phosphate + Pyruvate + H+ => CO2 + H2O2 + Acetylphosphate | cytosol | 1.2.3.3 | 1423730_._3_._peg_._2280 or 1423730_._3_._peg_._3083 or 1423730_._3_._peg_._3084 or 1423730_._3_._peg_._321 | -
(R)-Lactate:NAD+ oxidoreductase | NAD + D-Lactate <=> NADH + Pyruvate + H+ | cytosol | 1.1.1.28 | (1423730_._3_._peg_._1628 or 1423730_._3_._peg_._250 or 1423730_._3_._peg_._251) or (1423730_._3_._peg_._1628 or 1423730_._3_._peg_._250 or 1423730_._3_._peg_._251) | -
(S)-Lactate:ferricytochrome-c 2-oxidoreductase | 2 Cytochrome c3+ + L-Lactate <=> Pyruvate + 2 H+ + 2 Cytochrome c2+ | cytosol | 1.1.2.3 | 1423730_._3_._peg_._3343 or 1423730_._3_._peg_._3472 or 1423730_._3_._peg_._581 | -
Acetyl-CoA:formate C-acetyltransferase | Acetyl-CoA + Formate <=> CoA + Pyruvate | cytosol | 2.3.1.54 | (1423730_._3_._peg_._2626 or 1423730_._3_._peg_._2627) or (1423730_._3_._peg_._2624 or 1423730_._3_._peg_._2625) | -
oxaloacetate carboxy-lyase (pyruvate-forming) | Oxaloacetate + H+ => CO2 + Pyruvate | cytosol | 1.1.1.38, 1.1.1.40, 4.1.1.112 | 1423730_._3_._peg_._1033 or 1423730_._3_._peg_._3159 | -
(S)-malate:NAD+ oxidoreductase (decarboxylating) | NAD + L-Malate => NADH + CO2 + Pyruvate | cytosol | 1.1.1.38, 1.1.1.39 | 1423730_._3_._peg_._1195 | -
(S)-lactate acetaldehyde-lyase (formate-forming) | L-Lactate <=> Formate + Acetaldehyde | cytosol | 4.1.2.36 | 1423730_._3_._peg_._2319 or 1423730_._3_._peg_._3228 or 1423730_._3_._peg_._3229 | -